Path2Models BMID000000142682: Polyketide sugar unit biosynthesis
Organism: Ruminococcus torques L2-14
4 reactions and 5 genes.
The model assigns no subsystems; reactions are grouped by the KEGG pathway of their KEGG reaction, so a group may be only a fragment of its pathway. Arrows are two-way because the pipeline did not curate directions.

1. dTDP-6-deoxy-L-talose:NADP+ 4-oxidoreductase (MNXR19172_i), EC 1.1.1.133, 1.1.1.134
   H(+) + dTDP-4-dehydro-6-deoxy-L-mannose(2-) + NADPH ⇌ NADP(+) + dTDP-6-deoxy-beta-L-mannose  (intracellular)
   Genes: RTO_20670 or RTO_27090

2. dTDP-4-dehydro-6-deoxy-D-glucose 3,5-epimerase (MNXR20325_i), EC 5.1.3.13
   dTDP-4-dehydro-6-deoxy-L-mannose(2-) ⇌ dTDP-4-dehydro-6-deoxy-alpha-D-glucose  (intracellular)
   Genes: RTO_27100

3. dTDPglucose 4,6-hydro-lyase (MNXR5009_i), EC 4.2.1.46
   H2O + dTDP-4-dehydro-6-deoxy-alpha-D-glucose ⇌ dTDP-alpha-D-glucose  (intracellular)
   Genes: RTO_27080

4. dTTP:alpha-D-glucose-1-phosphate thymidylyltransferase (MNXR31449_i), EC 2.7.7.24, 2.7.7.33
   H(+) + diphosphate(3-) + dTDP-alpha-D-glucose ⇌ H(+) + dTTP(3-) + alpha-D-glucose 1-phosphate(2-)  (intracellular)
   Genes: RTO_27070